Histidine metabolism in Bacteroidales bacterium UBA3764
Subsystem of 1950516.0 (lanl/friendlyNets), a genome-scale metabolic model of Bacteroidales bacterium UBA3764. It holds 12 reactions and 12 genes.
The model file names no subsystems; reactions are grouped by the subsystem or pathway that their identifiers have in BiGG, VMH, KEGG or MetaCyc, so a group may be only a fragment of its pathway.

- 2-Oxoglutarate + L-histidinol-phosphate <=> imidazole acetol-phosphate + L-Glutamate in the cytosol. 5-Amino-2-oxopentanoate:2-oxoglutarate aminotransferase (EC 2.6.1.9), encoded by MDA3823002.1.
- L-Glutamate + 5-Formiminotetrahydrofolate <=> Tetrahydrofolate + N-Formimino-L-glutamate in the cytosol. 5-Formiminotetrahydrofolate:L-glutamate N-formiminotransferase (EC 2.1.2.5), encoded by MDA3821467.1 or MDA3821467.1.
- ATP + PRPP => Phosphoribosyl-ATP + PPi + H+ in the cytosol. 1-(5-phospho-D-ribosyl)-ATP:diphosphate phospho-alpha-D-ribosyl-transferase (EC 2.4.2.17), encoded by MDA3823000.1.
- H2O + L-histidinol-phosphate => L-Histidinol + Phosphate in the cytosol. L-Histidinol-phosphate phosphohydrolase (EC 3.1.3.15), encoded by MDA3821392.1.
- NAD + L-Histidinol <=> L-Histidinal + NADH + H+ in the cytosol. L-Histidinol:NAD+ oxidoreductase (EC 1.1.1.23), encoded by MDA3822472.1 or MDA3823001.1.
- H2O + NAD + L-Histidinal => NADH + 2 H+ + L-Histidine in the cytosol. L-Histidinal:NAD+ oxidoreductase (EC 1.1.1.23), encoded by MDA3822472.1 or MDA3823001.1.
- L-Histidine => Urocanate + NH3 in the cytosol. L-histidine ammonia-lyase (urocanate-forming) (EC 4.3.1.3), encoded by MDA3822280.1.
- H+ + 4-Imidazolone-5-propanoate <=> H2O + Urocanate in the cytosol. 4,5-Dihydro-4-oxo-5-imidazolepropanoate hydro-lyase (EC 4.2.1.49), encoded by MDA3822622.1 or MDA3823828.1.
- phosphoribosylformiminoaicar-phosphate + H+ <=> phosphoribulosylformimino-AICAR-phosphate in the cytosol. N-(5'-Phospho-D-ribosylformimino)-5-amino-1- (5''-phospho-D-ribosyl)-4-imidazolecarboxamide ketol-isomerase (EC 5.3.1.16), encoded by MDA3821391.1.
- 4-Imidazolone-5-propanoate + H2O + H+ => N-Formimino-L-glutamate in the cytosol. 4-imidazolone-5-propanoate amidohydrolase (EC 3.5.2.7), encoded by MDA3821468.1.
- Imidazole acetaldehyde + H2O + NAD => 4-Imidazoleacetate + NADH + 2 H+ in the cytosol. Imidazole acetaldehyde:NAD+ oxidoreductase (EC 1.2.1.3), encoded by MDA3824290.1.
- D-erythro-imidazol-glycerol-phosphate => H2O + imidazole acetol-phosphate in the cytosol. D-erythro-1-(Imidazol-4-yl)glycerol 3-phosphate hydro-lyase (EC 4.2.1.19), encoded by MDA3821392.1.